One subsystem of Path2Models BMID000000142434, a genome-scale metabolic model of Propionibacterium acnes HL096PA1: 26 reactions and 42 genes.
The model assigns no subsystems; reactions are grouped by the KEGG pathway of their KEGG reaction, so a group may be only a fragment of its pathway. Arrows are two-way because the pipeline did not curate directions.

reaction | equation | compartment | EC | gene rule | PMID
2-oxoglutarate:ferredoxin oxidoreductase (decarboxylating) | 2 H(+) + CO(2) + 2 reduced ferredoxin + succinyl-CoA(5-) <-> CoA + 2 oxidized ferredoxin + 2-oxoglutarate | intracellular | 1.2.7.3 | PAGK_1819 or PAGK_1820 or PAGK_0894 or PAGK_0927 or PAGK_1436 or PAGK_1650 | -
Isocitrate:NADP+ oxidoreductase (decarboxylating) | CO(2) + 2-oxoglutarate + NADPH <-> NADP(+) + isocitrate(3-) | intracellular | 1.1.1.42 | PAGK_1667 | -
isocitrate hydro-lyase (cis-aconitate-forming) | H2O + cis-aconitate(3-) <-> isocitrate(3-) | intracellular | 4.2.1.3 | PAGK_1090 | -
3-oxopropanoate:NADP+ oxidoreductase (CoA-malonylating) | H(+) + malonyl-CoA(5-) + NADPH <-> CoA + 3-oxopropanoate + NADP(+) | intracellular | 1.2.1.-, 1.2.1.18, 1.2.1.75 | PAGK_0478 | -
5,10-methylenetetrahydrofolate:NADP+ oxidoreductase | (6R)-5,10-methylenetetrahydrofolate + NADP(+) <-> (6R)-5,10-methenyltetrahydrofolate + NADPH | intracellular | 1.5.1.5 | PAGK_1672 | -
5,10-Methenyltetrahydrofolate 5-hydrolase (decyclizing) | H2O + (6R)-5,10-methenyltetrahydrofolate <-> H(+) + 10-formyltetrahydrofolate(2-) | intracellular | 3.5.4.9, 6.3.4.3 | PAGK_1672 | -
Formate:tetrahydrofolate ligase (ADP-forming) | ATP + formate + (6S)-5,6,7,8-tetrahydrofolate <-> 10-formyltetrahydrofolate(2-) + ADP + phosphate | intracellular | 3.5.4.9, 6.3.4.3 | PAGK_0045 or PAGK_1676 or PAGK_1677 | -
pyruvate:ferredoxin 2-oxidoreductase (CoA-acetylating) | H(+) + CO(2) + reduced ferredoxin + acetyl-CoA(4-) <-> CoA + oxidized ferredoxin + pyruvate | intracellular | 1.2.7.-, 1.2.7.1 | PAGK_0927 or PAGK_1163 or PAGK_1650 or PAGK_1985 or PAGK_1986 or PAGK_1987 or PAGK_0190 | -
ATP:pyruvate,phosphate phosphotransferase | pyruvate + ATP + phosphate <-> H(+) + diphosphate(3-) + AMP + phosphoenolpyruvate | intracellular | 2.7.9.1 | PAGK_1960 | -
ATP:pyruvate,water phosphotransferase | H2O + pyruvate + ATP <-> 2 H(+) + AMP + phosphoenolpyruvate + phosphate | intracellular | 2.7.9.2 | PAGK_1359 | -
Pyruvate:carbon-dioxide ligase (ADP-forming) | pyruvate + ATP + bicarbonate <-> H(+) + oxaloacetate + ADP + phosphate | intracellular | 6.4.1.1 | PAGK_1921 | -
(S)-malate:NAD+ oxidoreductase | H(+) + NADH(2-) + oxaloacetate <-> NAD(+) + (S)-malate | intracellular | 1.1.1.299, 1.1.1.37, 1.1.1.38 | PAGK_1669 | -
(S)-malate hydro-lyase (fumarate-forming) | H2O + fumarate(2-) <-> (S)-malate | intracellular | 4.2.1.2 | PAGK_2201 | -
succinyl-CoA:malate CoA-transferase | succinyl-CoA(5-) + (S)-malate <-> (S)-malyl-CoA + succinate(2-) | intracellular | 2.8.3.- | PAGK_1683 or PAGK_1684 | -
Succinate:CoA ligase (ADP-forming) | ADP + phosphate + succinyl-CoA(5-) <-> CoA + succinate(2-) + ATP | intracellular | 6.2.1.4, 6.2.1.5 | PAGK_1683 or PAGK_1684 | -
Succinate:(acceptor) oxidoreductase | H(+) + succinate(2-) + FAD <-> H(+) + FADH2 + fumarate(2-) | intracellular | 1.3.5.1, 1.3.99.1 | PAGK_0745 or PAGK_0746 or PAGK_0747 or PAGK_1202 or PAGK_1203 or PAGK_1204 | -
5-methyltetrahydrofolate:NAD+ oxidoreductase | H(+) + NADH(2-) + (6R)-5,10-methylenetetrahydrofolate <-> 5-methyltetrahydrofolate(2-) + NAD(+) | intracellular | 1.5.1.20 | PAGK_1394 | -
acetyl-CoA:oxaloacetate C-acetyltransferase [(pro-S)-carboxymethyl-forming, ADP-phosphorylating] | CoA + citrate + ATP <-> acetyl-CoA(4-) + oxaloacetate + ADP + phosphate | intracellular | 2.3.3.8, 4.1.3.6 | PAGK_0759 or PAGK_2181 or PAGK_1834 | -
Acetyl-CoA:carbon-dioxide ligase (ADP-forming) | H(+) + malonyl-CoA(5-) + ADP + phosphate <-> acetyl-CoA(4-) + ATP + bicarbonate | intracellular | 6.4.1.2 | PAGK_1648 | -
Propanoyl-CoA:carbon-dioxide ligase (ADP-forming) | H(+) + (S)-methylmalonyl-CoA(5-) + ADP + phosphate <-> ATP + bicarbonate + propionyl-CoA(4-) | intracellular | 6.4.1.3 | PAGK_1636 | -
citrate hydro-lyase (cis-aconitate-forming) | H2O + cis-aconitate(3-) <-> citrate | intracellular | 4.2.1.3, 4.2.1.4 | PAGK_1090 | -
(S)-3-Hydroxybutanoyl-CoA hydro-lyase | H2O + crotonoyl-CoA(4-) <-> (S)-3-hydroxybutanoyl-CoA(4-) | intracellular | 4.2.1.-, 4.2.1.116, 4.2.1.17, 4.2.1.55 | PAGK_1814 | -
(R)-Methylmalonyl-CoA CoA-carbonylmutase | succinyl-CoA(5-) <-> (R)-methylmalonyl-CoA(5-) | intracellular | 5.4.99.2 | PAGK_1532 or PAGK_1533 | -
Methylmalonyl-CoA epimerase | (R)-methylmalonyl-CoA(5-) <-> (S)-methylmalonyl-CoA(5-) | intracellular | 5.1.99.1 | PAGK_1049 | -
3-Hydroxypropionyl-CoA hydro-lyase | H2O + acryloyl-CoA(4-) <-> 3-hydroxypropanoyl-CoA(4-) | intracellular | 4.2.1.116, 4.2.1.17 | PAGK_1814 | -
(3S)-citramalyl-CoA hydro-lyase (mesaconyl-C4-CoA-forming) | (3S)-citramalyl-CoA(5-) <-> mesaconyl-C4-CoA + H2O | intracellular | - | PAGK_2083 | -

Subsystem: Carbon fixation pathways in prokaryotes